sf301 (PaulineGHG/aucomana): coenzyme A biosynthesis II (eukaryotic)
Organism: an organism or community that the file does not name
3 reactions and 3 genes.

1. N-[(R)-4'-Phosphopantothenoyl]-L-cysteine carboxy-lyase
   H+ + (R)-4'-phosphopantothenoyl-L-cysteine → 4'-phosphopantetheine + CO2  (cytosol)
   Genes: SF3678

2. putative enzyme of lipopolysaccharide synthesis
   H+ + 4'-phosphopantetheine + ATP → 3'-dephospho-CoA + diphosphate  (cytosol)
   Genes: SF3673

3. ATP:dephospho-CoA 3'-phosphotransferase
   3'-dephospho-CoA + ATP → H+ + CoA + ADP  (cytosol)
   Genes: SF0100